One subsystem of Path2Models BMID000000142379, a genome-scale metabolic model of Pan paniscus: 18 reactions and 20 genes.
The model assigns no subsystems; reactions are grouped by the KEGG pathway of their KEGG reaction, so a group may be only a fragment of its pathway. Arrows are two-way because the pipeline did not curate directions.

1. L-iduronate-2-sulfate 2-sulfohydrolase, EC 3.1.6.13
   H2O + MNXM9303 <=> sulfate + MNXM9320  (intracellular)
   Genes: IDS

2. MNXR60522_i, EC 3.2.1.76
   H2O + MNXM9320 <=> α-L-iduronate + MNXM7898  (intracellular)
   Genes: IDUA

3. N-acetyl-D-galactosamine-4-sulfate 4-sulfohydrolase, EC 3.1.6.12
   H2O + MNXM7898 <=> sulfate + MNXM9283  (intracellular)
   Genes: ARSB

4. MNXR17586_i, EC 3.2.1.35
   H2O + MNXM9283 <=> N-Acetylgalactosamine + MNXM9321  (intracellular)
   Genes: HYAL2 or HYAL1 or HYAL3 or LOC100979818 or SPAM1 or LOC100989231

5. MNXR60523_i, EC 3.2.1.35
   H2O + MNXM7898 <=> MNXM9321 + N-Acetylgalactosamine 4-sulfate  (intracellular)
   Genes: HYAL2 or HYAL1 or HYAL3 or LOC100979818 or SPAM1 or LOC100989231

6. MNXR17576_i, EC 3.10.1.1
   H2O + MNXM9281 <=> sulfate + MNXM9287  (intracellular)
   Genes: SGSH

7. acetyl_CoA_heparan_alpha_D_glucosaminide_N_acetyltransferase, EC 2.3.1.78
   CoA + MNXM9324 <=> acetyl-CoA(4-) + MNXM9287  (intracellular)
   Genes: HGSNAT

8. N-acetyl-D-glucosamine-6-sulfate 6-sulfohydrolase, EC 3.1.6.14
   H2O + MNXM7904 <=> sulfate + MNXM9280  (intracellular)
   Genes: GNS

9. R07809_c, EC 3.2.1.52
   H2O + MNXM9280 <=> N-acetyl-D-galactosamine + MNXM9325  (intracellular)
   Genes: HEXA or HEXB

10. R07810_c, EC 3.2.1.52
   H2O + MNXM7904 <=> N-acetyl-D-galactosamine + MNXM9325  (intracellular)
   Genes: HEXA or HEXB

11. L-iduronate-2-sulfate 2-sulfohydrolase, EC 3.1.6.13
   H2O + MNXM9267 <=> sulfate + MNXM9323  (intracellular)
   Genes: IDS

12. MNXR60521_i, EC 3.2.1.76
   H2O + MNXM9323 <=> α-L-iduronate + MNXM9281  (intracellular)
   Genes: IDUA

13. N-acetyl-D-galactosamine 6-sulfate 6-sulfohydrolase, EC 3.1.6.4
   H2O + MNXM9257 <=> sulfate + MNXM9338  (intracellular)
   Genes: GALNS

14. R07807_c, EC 3.2.1.23
   H2O + MNXM9338 <=> MNXM7904 + D-galactopyranose  (intracellular)
   Genes: GLB1

15. N-acetyl-D-glucosamine-6-sulfate 6-sulfohydrolase, EC 3.1.6.14
   H2O + MNXM9322 <=> MNXM13374 + sulfate  (intracellular)
   Genes: GNS

16. R07816_c, EC 3.2.1.50
   H2O + MNXM9324 <=> N-acetyl-D-glucosamine + MNXM9329  (intracellular)
   Genes: NAGLU

17. MNXR17580_i, EC 3.2.1.31
   H2O + MNXM9339 <=> D-glucopyranuronate + MNXM9322  (intracellular)
   Genes: GUSB

18. MNXR36465_i, EC 3.2.1.-, 3.2.1.166
   H2O + Heparan sulfate <=> MNXM9267 + Heparan sulfate  (intracellular)
   Genes: HPSE2 or HPSE

Genes: SGSH, HPSE2, HPSE, GNS, IDS, GALNS, IDUA, ARSB, GLB1, HYAL2, HYAL1, HYAL3, LOC100979818, SPAM1, LOC100989231, HGSNAT, HEXA, HEXB, NAGLU, GUSB

Subsystem: Glycosaminoglycan degradation